A KEGG organism pathway
Organism: Candidatus Profftella armatura (Diaphorina cf. continua) (Prokaryotes > Bacteria > Betaproteobacteria > Profftella)
Derived from the reference map by orthology, which does not show that the pathway is active here.
Only part of this genome's gene assignments is listed here.

## Genes
  htpG (PADco_1510): molecular chaperone HtpG [K04079]

Name of this pathway: Protein processing in endoplasmic reticulum - Candidatus Profftella armatura (Diaphorina cf. continua)
KEGG pathway parm04141
Class: Genetic Information Processing > Folding, sorting and degradation
